Fatty acid metabolism - Trachymyrmex septentrionalis
KEGG pathway tsep01212
Organism: Trachymyrmex septentrionalis (Eukaryotes > Animals > Insects > Hymenoptera)
Genes are placed on KEGG's reference pathway by orthology. The organism may not use every step.
Only part of this genome's gene assignments is listed here.
Class: Pathway map

## Fatty acid biosynthesis, elongation (module M00083, complete in this genome)
(1) Acetyl-[acyl-carrier protein] + Malonyl-[acyl-carrier protein] => Acetoacetyl-[acp]. Acetyl-[acyl-carrier protein] + Malonyl-[acyl-carrier protein] <=> Acetoacetyl-[acp] + CO2 + Acyl-carrier protein (R04355, EC 2.3.1.179, 2.3.1.85). Catalysed by fatty acid synthase, animal type: FASN1 (108754740); 3-oxoacyl-[acyl-carrier-protein] synthase II: 108752945.
(2) Acetoacetyl-[acp] => (3R)-3-Hydroxybutanoyl-[acyl-carrier protein]. (3R)-3-Hydroxybutanoyl-[acyl-carrier protein] + NADP+ <=> Acetoacetyl-[acp] + NADPH + H+ (R04533, EC 2.3.1.85). Catalysed by fatty acid synthase, animal type: FASN1.
(3) (3R)-3-Hydroxybutanoyl-[acyl-carrier protein] => But-2-enoyl-[acyl-carrier protein]. (3R)-3-Hydroxybutanoyl-[acyl-carrier protein] <=> But-2-enoyl-[acyl-carrier protein] + H2O (R04428, EC 2.3.1.85). Catalysed by fatty acid synthase, animal type: FASN1.
(4) But-2-enoyl-[acyl-carrier protein] => Butyryl-[acp]. Butyryl-[acp] + NADP+ <=> But-2-enoyl-[acyl-carrier protein] + NADPH + H+ (R04430, EC 2.3.1.85, 1.3.1.-). Catalysed by fatty acid synthase, animal type: FASN1; mitochondrial enoyl-[acyl-carrier protein] reductase / trans-2-enoyl-CoA reductase: 108754007.
(5) Butyryl-[acp] + Malonyl-[acyl-carrier protein] => 3-Oxohexanoyl-[acp]. Butyryl-[acp] + Malonyl-[acyl-carrier protein] <=> 3-Oxohexanoyl-[acp] + CO2 + Acyl-carrier protein (R04952, EC 2.3.1.179, 2.3.1.85). Catalysed by fatty acid synthase, animal type: FASN1; 3-oxoacyl-[acyl-carrier-protein] synthase II: 108752945.
(6) 3-Oxohexanoyl-[acp] => (3R)-3-Hydroxyhexanoyl-[acyl-carrier protein]. (3R)-3-Hydroxyhexanoyl-[acyl-carrier protein] + NADP+ <=> 3-Oxohexanoyl-[acp] + NADPH + H+ (R04953, EC 2.3.1.85). Catalysed by fatty acid synthase, animal type: FASN1.
(7) (3R)-3-Hydroxyhexanoyl-[acyl-carrier protein] => trans-Hex-2-enoyl-[acp]. (3R)-3-Hydroxyhexanoyl-[acyl-carrier protein] <=> trans-Hex-2-enoyl-[acp] + H2O (R04954, EC 2.3.1.85). Catalysed by fatty acid synthase, animal type: FASN1.
(8) trans-Hex-2-enoyl-[acp] => Hexanoyl-[acp]. Hexanoyl-[acp] + NADP+ <=> trans-Hex-2-enoyl-[acp] + NADPH + H+ (R04956, EC 2.3.1.85, 1.3.1.-). Catalysed by fatty acid synthase, animal type: FASN1; mitochondrial enoyl-[acyl-carrier protein] reductase / trans-2-enoyl-CoA reductase: 108754007.
(9) Hexanoyl-[acp] + Malonyl-[acyl-carrier protein] => 3-Oxooctanoyl-[acp]. Hexanoyl-[acp] + Malonyl-[acyl-carrier protein] <=> 3-Oxooctanoyl-[acp] + CO2 + Acyl-carrier protein (R04957, EC 2.3.1.179, 2.3.1.85). Catalysed by fatty acid synthase, animal type: FASN1; 3-oxoacyl-[acyl-carrier-protein] synthase II: 108752945.
(10) 3-Oxooctanoyl-[acp] => (3R)-3-Hydroxyoctanoyl-[acyl-carrier protein]. (3R)-3-Hydroxyoctanoyl-[acyl-carrier protein] + NADP+ <=> 3-Oxooctanoyl-[acp] + NADPH + H+ (R04536, EC 2.3.1.85). Catalysed by fatty acid synthase, animal type: FASN1.
(11) (3R)-3-Hydroxyoctanoyl-[acyl-carrier protein] => trans-Oct-2-enoyl-[acp]. (3R)-3-Hydroxyoctanoyl-[acyl-carrier protein] <=> trans-Oct-2-enoyl-[acp] + H2O (R04537, EC 2.3.1.85). Catalysed by fatty acid synthase, animal type: FASN1.
(12) trans-Oct-2-enoyl-[acp] => Octanoyl-[acp]. Octanoyl-[acp] + NADP+ <=> trans-Oct-2-enoyl-[acp] + NADPH + H+ (R04959, EC 2.3.1.85, 1.3.1.-). Catalysed by fatty acid synthase, animal type: FASN1; mitochondrial enoyl-[acyl-carrier protein] reductase / trans-2-enoyl-CoA reductase: 108754007.
(13) Octanoyl-[acp] + Malonyl-[acyl-carrier protein] => 3-Oxodecanoyl-[acp]. Octanoyl-[acp] + Malonyl-[acyl-carrier protein] <=> 3-Oxodecanoyl-[acp] + CO2 + Acyl-carrier protein (R04960, EC 2.3.1.179, 2.3.1.85). Catalysed by fatty acid synthase, animal type: FASN1; 3-oxoacyl-[acyl-carrier-protein] synthase II: 108752945.
(14) 3-Oxodecanoyl-[acp] => (3R)-3-Hydroxydecanoyl-[acyl-carrier protein]. (3R)-3-Hydroxydecanoyl-[acyl-carrier protein] + NADP+ <=> 3-Oxodecanoyl-[acp] + NADPH (R04534, EC 2.3.1.85). Catalysed by fatty acid synthase, animal type: FASN1.
(15) (3R)-3-Hydroxydecanoyl-[acyl-carrier protein] => trans-Dec-2-enoyl-[acp]. (3R)-3-Hydroxydecanoyl-[acyl-carrier protein] <=> trans-Dec-2-enoyl-[acp] + H2O (R04535, EC 2.3.1.85). Catalysed by fatty acid synthase, animal type: FASN1.
(16) trans-Dec-2-enoyl-[acp] => Decanoyl-[acp]. Decanoyl-[acp] + NADP+ <=> trans-Dec-2-enoyl-[acp] + NADPH + H+ (R04962, EC 2.3.1.85, 1.3.1.-). Catalysed by fatty acid synthase, animal type: FASN1; mitochondrial enoyl-[acyl-carrier protein] reductase / trans-2-enoyl-CoA reductase: 108754007.
(17) Decanoyl-[acp] + Malonyl-[acyl-carrier protein] => 3-Oxododecanoyl-[acp]. Decanoyl-[acp] + Malonyl-[acyl-carrier protein] <=> 3-Oxododecanoyl-[acp] + CO2 + Acyl-carrier protein (R04963, EC 2.3.1.179, 2.3.1.85). Catalysed by fatty acid synthase, animal type: FASN1; 3-oxoacyl-[acyl-carrier-protein] synthase II: 108752945.
(18) 3-Oxododecanoyl-[acp] => (3R)-3-Hydroxydodecanoyl-[acyl-carrier protein]. (3R)-3-Hydroxydodecanoyl-[acyl-carrier protein] + NADP+ <=> 3-Oxododecanoyl-[acp] + NADPH + H+ (R04964, EC 2.3.1.85). Catalysed by fatty acid synthase, animal type: FASN1.
(19) (3R)-3-Hydroxydodecanoyl-[acyl-carrier protein] => trans-Dodec-2-enoyl-[acp]. (3R)-3-Hydroxydodecanoyl-[acyl-carrier protein] <=> trans-Dodec-2-enoyl-[acp] + H2O (R04965, EC 2.3.1.85). Catalysed by fatty acid synthase, animal type: FASN1.
(20) trans-Dodec-2-enoyl-[acp] => Dodecanoyl-[acyl-carrier protein]. Dodecanoyl-[acyl-carrier protein] + NADP+ <=> trans-Dodec-2-enoyl-[acp] + NADPH + H+ (R04725, EC 2.3.1.85, 1.3.1.-). Catalysed by fatty acid synthase, animal type: FASN1; mitochondrial enoyl-[acyl-carrier protein] reductase / trans-2-enoyl-CoA reductase: 108754007.
(21) Dodecanoyl-[acyl-carrier protein] + Malonyl-[acyl-carrier protein] => 3-Oxotetradecanoyl-[acp]. Dodecanoyl-[acyl-carrier protein] + Malonyl-[acyl-carrier protein] <=> 3-Oxotetradecanoyl-[acp] + CO2 + Acyl-carrier protein (R04726, EC 2.3.1.179, 2.3.1.85). Catalysed by fatty acid synthase, animal type: FASN1; 3-oxoacyl-[acyl-carrier-protein] synthase II: 108752945.
(22) 3-Oxotetradecanoyl-[acp] => (3R)-3-Hydroxytetradecanoyl-[acyl-carrier protein]. (3R)-3-Hydroxytetradecanoyl-[acyl-carrier protein] + NADP+ <=> 3-Oxotetradecanoyl-[acp] + NADPH + H+ (R04566, EC 2.3.1.85). Catalysed by fatty acid synthase, animal type: FASN1.
(23) (3R)-3-Hydroxytetradecanoyl-[acyl-carrier protein] => trans-Tetradec-2-enoyl-[acp]. (3R)-3-Hydroxytetradecanoyl-[acyl-carrier protein] <=> trans-Tetradec-2-enoyl-[acp] + H2O (R04568, EC 2.3.1.85). Catalysed by fatty acid synthase, animal type: FASN1.
(24) trans-Tetradec-2-enoyl-[acp] => Tetradecanoyl-[acp]. Tetradecanoyl-[acp] + NADP+ <=> trans-Tetradec-2-enoyl-[acp] + NADPH + H+ (R04967, EC 2.3.1.85, 1.3.1.-). Catalysed by fatty acid synthase, animal type: FASN1; mitochondrial enoyl-[acyl-carrier protein] reductase / trans-2-enoyl-CoA reductase: 108754007.
(25) Tetradecanoyl-[acp] + Malonyl-[acyl-carrier protein] => 3-Oxohexadecanoyl-[acp]. Tetradecanoyl-[acp] + Malonyl-[acyl-carrier protein] <=> 3-Oxohexadecanoyl-[acp] + CO2 + Acyl-carrier protein (R04968, EC 2.3.1.179, 2.3.1.85). Catalysed by fatty acid synthase, animal type: FASN1; 3-oxoacyl-[acyl-carrier-protein] synthase II: 108752945.
(26) 3-Oxohexadecanoyl-[acp] => (3R)-3-Hydroxypalmitoyl-[acyl-carrier protein]. (3R)-3-Hydroxypalmitoyl-[acyl-carrier protein] + NADP+ <=> 3-Oxohexadecanoyl-[acp] + NADPH + H+ (R04543, EC 2.3.1.85). Catalysed by fatty acid synthase, animal type: FASN1.
(27) (3R)-3-Hydroxypalmitoyl-[acyl-carrier protein] => trans-Hexadec-2-enoyl-[acp]. (3R)-3-Hydroxypalmitoyl-[acyl-carrier protein] <=> trans-Hexadec-2-enoyl-[acp] + H2O (R04544, EC 2.3.1.85). Catalysed by fatty acid synthase, animal type: FASN1.
(28) trans-Hexadec-2-enoyl-[acp] => Hexadecanoyl-[acp]. Hexadecanoyl-[acp] + NADP+ <=> trans-Hexadec-2-enoyl-[acp] + NADPH + H+ (R04970, EC 2.3.1.85, 1.3.1.-). Catalysed by fatty acid synthase, animal type: FASN1; mitochondrial enoyl-[acyl-carrier protein] reductase / trans-2-enoyl-CoA reductase: 108754007.

## beta-Oxidation (module M00087, complete in this genome)
(1) Palmitoyl-CoA => trans-Hexadec-2-enoyl-CoA. Palmitoyl-CoA + FAD <=> trans-Hexadec-2-enoyl-CoA + FADH2 (R01279, EC 1.3.8.7, 1.3.8.9). Catalysed by acyl-CoA dehydrogenase: Mcad (108745954); very long chain acyl-CoA dehydrogenase: Acadvl (108754526).
(2) trans-Hexadec-2-enoyl-CoA <=> (S)-3-Hydroxyhexadecanoyl-CoA. (S)-3-Hydroxyhexadecanoyl-CoA <=> trans-Hexadec-2-enoyl-CoA + H2O (R04738, EC 4.2.1.17). Catalysed by enoyl-CoA hydratase: Echs1 (108750041); enoyl-CoA hydratase / long-chain 3-hydroxyacyl-CoA dehydrogenase: Mtpalpha (108753729).
(3) (S)-3-Hydroxyhexadecanoyl-CoA <=> 3-Oxopalmitoyl-CoA. (S)-3-Hydroxyhexadecanoyl-CoA + NAD+ <=> 3-Oxopalmitoyl-CoA + NADH + H+ (R04737, EC 1.1.1.211). Catalysed by enoyl-CoA hydratase / long-chain 3-hydroxyacyl-CoA dehydrogenase: Mtpalpha.
(4) 3-Oxopalmitoyl-CoA <=> Tetradecanoyl-CoA + Acetyl-CoA. Tetradecanoyl-CoA + Acetyl-CoA <=> CoA + 3-Oxopalmitoyl-CoA (R03991, EC 2.3.1.16). Catalysed by acetyl-CoA acyltransferase 2: yip2 (108756612); acetyl-CoA acyltransferase: Mtpbeta (108756937).
(5) Tetradecanoyl-CoA => trans-Tetradec-2-enoyl-CoA. Tetradecanoyl-CoA + FAD <=> trans-Tetradec-2-enoyl-CoA + FADH2 (R03990, EC 1.3.8.7, 1.3.8.9). Catalysed by acyl-CoA dehydrogenase: Mcad; very long chain acyl-CoA dehydrogenase: Acadvl.
(6) trans-Tetradec-2-enoyl-CoA <=> (S)-3-Hydroxytetradecanoyl-CoA. (S)-3-Hydroxytetradecanoyl-CoA <=> trans-Tetradec-2-enoyl-CoA + H2O (R04740, EC 4.2.1.17). Catalysed by enoyl-CoA hydratase: Echs1; enoyl-CoA hydratase / long-chain 3-hydroxyacyl-CoA dehydrogenase: Mtpalpha.
(7) (S)-3-Hydroxytetradecanoyl-CoA <=> 3-Oxotetradecanoyl-CoA. (S)-3-Hydroxytetradecanoyl-CoA + NAD+ <=> 3-Oxotetradecanoyl-CoA + NADH (R04739, EC 1.1.1.211). Catalysed by enoyl-CoA hydratase / long-chain 3-hydroxyacyl-CoA dehydrogenase: Mtpalpha.
(8) 3-Oxotetradecanoyl-CoA <=> Lauroyl-CoA + Acetyl-CoA. Lauroyl-CoA + Acetyl-CoA <=> CoA + 3-Oxotetradecanoyl-CoA (R03858, EC 2.3.1.16). Catalysed by acetyl-CoA acyltransferase 2: yip2; acetyl-CoA acyltransferase: Mtpbeta.
(9) Lauroyl-CoA => 2-trans-Dodecenoyl-CoA. Lauroyl-CoA + FAD <=> 2-trans-Dodecenoyl-CoA + FADH2 (R03857, EC 1.3.8.7). Catalysed by acyl-CoA dehydrogenase: Mcad.
(10) 2-trans-Dodecenoyl-CoA <=> (S)-3-Hydroxydodecanoyl-CoA. (S)-3-Hydroxydodecanoyl-CoA <=> 2-trans-Dodecenoyl-CoA + H2O (R04170, EC 4.2.1.17). Catalysed by enoyl-CoA hydratase: Echs1; enoyl-CoA hydratase / long-chain 3-hydroxyacyl-CoA dehydrogenase: Mtpalpha.
(11) (S)-3-Hydroxydodecanoyl-CoA <=> 3-Oxododecanoyl-CoA. (S)-3-Hydroxydodecanoyl-CoA + NAD+ <=> 3-Oxododecanoyl-CoA + NADH + H+ (R04741, EC 1.1.1.211). Catalysed by enoyl-CoA hydratase / long-chain 3-hydroxyacyl-CoA dehydrogenase: Mtpalpha.
(12) 3-Oxododecanoyl-CoA <=> Decanoyl-CoA + Acetyl-CoA. Decanoyl-CoA + Acetyl-CoA <=> CoA + 3-Oxododecanoyl-CoA (R04742, EC 2.3.1.16). Catalysed by acetyl-CoA acyltransferase 2: yip2; acetyl-CoA acyltransferase: Mtpbeta.
(13) Decanoyl-CoA => trans-Dec-2-enoyl-CoA. Decanoyl-CoA + FAD <=> trans-Dec-2-enoyl-CoA + FADH2 (R04754, EC 1.3.8.7). Catalysed by acyl-CoA dehydrogenase: Mcad.
(14) trans-Dec-2-enoyl-CoA <=> (S)-Hydroxydecanoyl-CoA. (S)-Hydroxydecanoyl-CoA <=> trans-Dec-2-enoyl-CoA + H2O (R04744, EC 4.2.1.17). Catalysed by enoyl-CoA hydratase: Echs1; enoyl-CoA hydratase / long-chain 3-hydroxyacyl-CoA dehydrogenase: Mtpalpha.
(15) (S)-Hydroxydecanoyl-CoA <=> 3-Oxodecanoyl-CoA. (S)-Hydroxydecanoyl-CoA + NAD+ <=> 3-Oxodecanoyl-CoA + NADH + H+ (R04743, EC 1.1.1.211). Catalysed by enoyl-CoA hydratase / long-chain 3-hydroxyacyl-CoA dehydrogenase: Mtpalpha.
(16) 3-Oxodecanoyl-CoA <=> Octanoyl-CoA + Acetyl-CoA. Octanoyl-CoA + Acetyl-CoA <=> CoA + 3-Oxodecanoyl-CoA (R03778, EC 2.3.1.16). Catalysed by acetyl-CoA acyltransferase 2: yip2; acetyl-CoA acyltransferase: Mtpbeta.
(17) Octanoyl-CoA => trans-Oct-2-enoyl-CoA. Octanoyl-CoA + FAD <=> trans-Oct-2-enoyl-CoA + FADH2 (R03777, EC 1.3.8.7). Catalysed by acyl-CoA dehydrogenase: Mcad.
(18) trans-Oct-2-enoyl-CoA <=> (S)-3-Hydroxyoctanoyl-CoA. (S)-3-Hydroxyoctanoyl-CoA <=> trans-Oct-2-enoyl-CoA + H2O (R04746, EC 4.2.1.17). Catalysed by enoyl-CoA hydratase: Echs1; enoyl-CoA hydratase / long-chain 3-hydroxyacyl-CoA dehydrogenase: Mtpalpha.
(19) (S)-3-Hydroxyoctanoyl-CoA <=> 3-Oxooctanoyl-CoA. (S)-3-Hydroxyoctanoyl-CoA + NAD+ <=> 3-Oxooctanoyl-CoA + NADH + H+ (R04745, EC 1.1.1.211). Catalysed by enoyl-CoA hydratase / long-chain 3-hydroxyacyl-CoA dehydrogenase: Mtpalpha.
(20) 3-Oxooctanoyl-CoA <=> Hexanoyl-CoA + Acetyl-CoA. Hexanoyl-CoA + Acetyl-CoA <=> CoA + 3-Oxooctanoyl-CoA (R04747, EC 2.3.1.16). Catalysed by acetyl-CoA acyltransferase 2: yip2; acetyl-CoA acyltransferase: Mtpbeta.
(21) Hexanoyl-CoA => trans-Hex-2-enoyl-CoA. Hexanoyl-CoA + FAD <=> trans-Hex-2-enoyl-CoA + FADH2 (R04751, EC 1.3.8.1, 1.3.8.7). Catalysed by butyryl-CoA dehydrogenase: Arc42 (108749427); acyl-CoA dehydrogenase: Mcad.
(22) trans-Hex-2-enoyl-CoA <=> (S)-Hydroxyhexanoyl-CoA. (S)-Hydroxyhexanoyl-CoA <=> trans-Hex-2-enoyl-CoA + H2O (R04749, EC 4.2.1.17). Catalysed by enoyl-CoA hydratase: Echs1; enoyl-CoA hydratase / long-chain 3-hydroxyacyl-CoA dehydrogenase: Mtpalpha.
(23) (S)-Hydroxyhexanoyl-CoA <=> 3-Oxohexanoyl-CoA. (S)-Hydroxyhexanoyl-CoA + NAD+ <=> 3-Oxohexanoyl-CoA + NADH + H+ (R04748, EC 1.1.1.211). Catalysed by enoyl-CoA hydratase / long-chain 3-hydroxyacyl-CoA dehydrogenase: Mtpalpha.
(24) 3-Oxohexanoyl-CoA <=> Butanoyl-CoA + Acetyl-CoA. Acetyl-CoA + Butanoyl-CoA <=> CoA + 3-Oxohexanoyl-CoA (R01177, EC 2.3.1.16). Catalysed by acetyl-CoA acyltransferase 2: yip2; acetyl-CoA acyltransferase: Mtpbeta.
(25) Butanoyl-CoA <=> Crotonoyl-CoA. Butanoyl-CoA + FAD <=> FADH2 + Crotonoyl-CoA (R01175, EC 1.3.8.1, 1.3.8.7). Catalysed by butyryl-CoA dehydrogenase: Arc42; acyl-CoA dehydrogenase: Mcad.
(26) Crotonoyl-CoA <=> (S)-3-Hydroxybutanoyl-CoA. (S)-3-Hydroxybutanoyl-CoA <=> Crotonoyl-CoA + H2O (R03026, EC 4.2.1.17). Catalysed by enoyl-CoA hydratase: Echs1; enoyl-CoA hydratase / long-chain 3-hydroxyacyl-CoA dehydrogenase: Mtpalpha.
(27) (S)-3-Hydroxybutanoyl-CoA <=> Acetoacetyl-CoA. Reaction R01975.
(28) Acetoacetyl-CoA <=> Acetyl-CoA. 2 Acetyl-CoA <=> CoA + Acetoacetyl-CoA (R00238, EC 2.3.1.16). Catalysed by acetyl-CoA acyltransferase 2: yip2; acetyl-CoA acyltransferase: Mtpbeta.

## Fatty acid elongation in mitochondria (module M00085, complete in this genome)
(1) Acyl-CoA + Acetyl-CoA => 3-Oxoacyl-CoA. Acyl-CoA + Acetyl-CoA <=> CoA + 3-Oxoacyl-CoA (R00391, EC 2.3.1.16). Catalysed by acetyl-CoA acyltransferase 2: yip2; acetyl-CoA acyltransferase: Mtpbeta.
(2) 3-Oxoacyl-CoA => (3S)-3-Hydroxyacyl-CoA. (3S)-3-Hydroxyacyl-CoA + NAD+ <=> 3-Oxoacyl-CoA + NADH + H+ (R01778, EC 1.1.1.211). Catalysed by enoyl-CoA hydratase / long-chain 3-hydroxyacyl-CoA dehydrogenase: Mtpalpha.
(3) (3S)-3-Hydroxyacyl-CoA => trans-2,3-Dehydroacyl-CoA. (3S)-3-Hydroxyacyl-CoA <=> trans-2,3-Dehydroacyl-CoA + H2O (R02685, EC 4.2.1.17). Catalysed by enoyl-CoA hydratase: Echs1; enoyl-CoA hydratase / long-chain 3-hydroxyacyl-CoA dehydrogenase: Mtpalpha.
(4) trans-2,3-Dehydroacyl-CoA => Acyl-CoA. Acyl-CoA + NADP+ <=> trans-2,3-Dehydroacyl-CoA + NADPH + H+ (R07162, EC 1.3.1.38). Catalysed by mitochondrial enoyl-[acyl-carrier protein] reductase / trans-2-enoyl-CoA reductase: 108754007.
(5) From the substrate of step 1: Butanoyl-CoA + Acetyl-CoA <=> 3-Oxohexanoyl-CoA. Reaction R01177 (yip2, Mtpbeta), as in step 24 of module M00087.
(6) 3-Oxohexanoyl-CoA <=> (S)-Hydroxyhexanoyl-CoA. Reaction R04748 (Mtpalpha), as in step 23 of module M00087.
(7) (S)-Hydroxyhexanoyl-CoA <=> trans-Hex-2-enoyl-CoA. Reaction R04749 (Echs1, Mtpalpha), as in step 22 of module M00087.
(8) trans-Hex-2-enoyl-CoA => Hexanoyl-CoA. trans-Hex-2-enoyl-CoA + NADPH + H+ <=> Hexanoyl-CoA + NADP+ (R06985, EC 1.3.1.38). Catalysed by mitochondrial enoyl-[acyl-carrier protein] reductase / trans-2-enoyl-CoA reductase: 108754007.
(9) Hexanoyl-CoA + Acetyl-CoA <=> 3-Oxooctanoyl-CoA. Reaction R04747 (yip2, Mtpbeta), as in step 20 of module M00087.
(10) 3-Oxooctanoyl-CoA <=> (S)-3-Hydroxyoctanoyl-CoA. Reaction R04745 (Mtpalpha), as in step 19 of module M00087.
(11) (S)-3-Hydroxyoctanoyl-CoA <=> trans-Oct-2-enoyl-CoA. Reaction R04746 (Echs1, Mtpalpha), as in step 18 of module M00087.
(12) trans-Oct-2-enoyl-CoA => Octanoyl-CoA. Octanoyl-CoA + NADP+ <=> trans-Oct-2-enoyl-CoA + NADPH + H+ (R03776, EC 1.3.1.38). Catalysed by mitochondrial enoyl-[acyl-carrier protein] reductase / trans-2-enoyl-CoA reductase: 108754007.
(13) Octanoyl-CoA + Acetyl-CoA <=> 3-Oxodecanoyl-CoA. Reaction R03778 (yip2, Mtpbeta), as in step 16 of module M00087.
(14) 3-Oxodecanoyl-CoA <=> (S)-Hydroxydecanoyl-CoA. Reaction R04743 (Mtpalpha), as in step 15 of module M00087.
(15) (S)-Hydroxydecanoyl-CoA <=> trans-Dec-2-enoyl-CoA. Reaction R04744 (Echs1, Mtpalpha), as in step 14 of module M00087.
(16) trans-Dec-2-enoyl-CoA => Decanoyl-CoA. Decanoyl-CoA + NADP+ <=> trans-Dec-2-enoyl-CoA + NADPH + H+ (R04753, EC 1.3.1.38). Catalysed by mitochondrial enoyl-[acyl-carrier protein] reductase / trans-2-enoyl-CoA reductase: 108754007.
(17) Decanoyl-CoA + Acetyl-CoA <=> 3-Oxododecanoyl-CoA. Reaction R04742 (yip2, Mtpbeta), as in step 12 of module M00087.
(18) 3-Oxododecanoyl-CoA <=> (S)-3-Hydroxydodecanoyl-CoA. Reaction R04741 (Mtpalpha), as in step 11 of module M00087.
(19) (S)-3-Hydroxydodecanoyl-CoA <=> 2-trans-Dodecenoyl-CoA. Reaction R04170 (Echs1, Mtpalpha), as in step 10 of module M00087.
(20) 2-trans-Dodecenoyl-CoA => Lauroyl-CoA. Lauroyl-CoA + NADP+ <=> 2-trans-Dodecenoyl-CoA + NADPH + H+ (R03856, EC 1.3.1.38). Catalysed by mitochondrial enoyl-[acyl-carrier protein] reductase / trans-2-enoyl-CoA reductase: 108754007.
(21) Lauroyl-CoA + Acetyl-CoA <=> 3-Oxotetradecanoyl-CoA. Reaction R03858 (yip2, Mtpbeta), as in step 8 of module M00087.
(22) 3-Oxotetradecanoyl-CoA <=> (S)-3-Hydroxytetradecanoyl-CoA. Reaction R04739 (Mtpalpha), as in step 7 of module M00087.
(23) (S)-3-Hydroxytetradecanoyl-CoA <=> trans-Tetradec-2-enoyl-CoA. Reaction R04740 (Echs1, Mtpalpha), as in step 6 of module M00087.
(24) trans-Tetradec-2-enoyl-CoA => Tetradecanoyl-CoA. Tetradecanoyl-CoA + NADP+ <=> trans-Tetradec-2-enoyl-CoA + NADPH + H+ (R03989, EC 1.3.1.38). Catalysed by mitochondrial enoyl-[acyl-carrier protein] reductase / trans-2-enoyl-CoA reductase: 108754007.
(25) Tetradecanoyl-CoA + Acetyl-CoA <=> 3-Oxopalmitoyl-CoA. Reaction R03991 (yip2, Mtpbeta), as in step 4 of module M00087.
(26) 3-Oxopalmitoyl-CoA <=> (S)-3-Hydroxyhexadecanoyl-CoA. Reaction R04737 (Mtpalpha), as in step 3 of module M00087.
(27) (S)-3-Hydroxyhexadecanoyl-CoA <=> trans-Hexadec-2-enoyl-CoA. Reaction R04738 (Echs1, Mtpalpha), as in step 2 of module M00087.
(28) trans-Hexadec-2-enoyl-CoA => Palmitoyl-CoA. Palmitoyl-CoA + NADP+ <=> trans-Hexadec-2-enoyl-CoA + NADPH + H+ (R01278, EC 1.3.1.38). Catalysed by mitochondrial enoyl-[acyl-carrier protein] reductase / trans-2-enoyl-CoA reductase: 108754007.

## Fatty acid biosynthesis, initiation (module M00082, complete in this genome)
(1) Acetyl-CoA => Malonyl-CoA. ATP + Acetyl-CoA + HCO3- <=> ADP + Orthophosphate + Malonyl-CoA (R00742, EC 6.4.1.2). Catalysed by acetyl-CoA carboxylase / biotin carboxylase 1: ACC (108749593).
(2) Malonyl-CoA => Malonyl-[acyl-carrier protein]. Malonyl-CoA + Acyl-carrier protein <=> CoA + Malonyl-[acyl-carrier protein] (R01626, EC 2.3.1.85). Catalysed by fatty acid synthase, animal type: FASN1.
(3) From the substrate of step 1: Acetyl-CoA => Acetyl-[acyl-carrier protein]. Acetyl-CoA + Acyl-carrier protein <=> CoA + Acetyl-[acyl-carrier protein] (R01624, EC 2.3.1.85). Catalysed by fatty acid synthase, animal type: FASN1.
(4) Acetyl-[acyl-carrier protein] + Malonyl-[acyl-carrier protein] => Acetoacetyl-[acp]. Reaction R04355 (FASN1, 108752945), as in step 1 of module M00083.

## beta-Oxidation, peroxisome, VLCFA (module M00861, partly present)
(1) (6Z,9Z,12Z,15Z,18Z,21Z)-Tetracosahexaenoyl-CoA => (2E,6Z,9Z,12Z,15Z,18Z,21Z)-Tetracosaheptaenoyl-CoA. Reaction R07934.
(2) (2E,6Z,9Z,12Z,15Z,18Z,21Z)-Tetracosaheptaenoyl-CoA => (3R,6Z,9Z,12Z,15Z,18Z,21Z)-3-Hydroxytetracosahexaenoyl-CoA. (3R,6Z,9Z,12Z,15Z,18Z,21Z)-3-Hydroxytetracosahexaenoyl-CoA <=> (2E,6Z,9Z,12Z,15Z,18Z,21Z)-Tetracosaheptaenoyl-CoA + H2O (R07935, EC 4.2.1.119). Catalysed by (3R)-3-hydroxyacyl-CoA dehydrogenase / 3a,7a,12a-trihydroxy-5b-cholest-24-enoyl-CoA hydratase / enoyl-CoA hydratase 2: Mfe2 (108750051).
(3) (3R,6Z,9Z,12Z,15Z,18Z,21Z)-3-Hydroxytetracosahexaenoyl-CoA => (6Z,9Z,12Z,15Z,18Z,21Z)-3-Oxotetracosahexaenoyl-CoA. (3R,6Z,9Z,12Z,15Z,18Z,21Z)-3-Hydroxytetracosahexaenoyl-CoA + NAD+ <=> (6Z,9Z,12Z,15Z,18Z,21Z)-3-Oxotetracosahexaenoyl-CoA + NADH + H+ (R07936, EC 1.1.1.-). Catalysed by (3R)-3-hydroxyacyl-CoA dehydrogenase / 3a,7a,12a-trihydroxy-5b-cholest-24-enoyl-CoA hydratase / enoyl-CoA hydratase 2: Mfe2.
(4) (6Z,9Z,12Z,15Z,18Z,21Z)-3-Oxotetracosahexaenoyl-CoA => (4Z,7Z,10Z,13Z,16Z,19Z)-Docosahexaenoyl-CoA. (4Z,7Z,10Z,13Z,16Z,19Z)-Docosahexaenoyl-CoA + Acetyl-CoA <=> CoA + (6Z,9Z,12Z,15Z,18Z,21Z)-3-Oxotetracosahexaenoyl-CoA (R07937, EC 2.3.1.176). Catalysed by sterol carrier protein 2: ScpX (108748033).
(5) New starting compound: (6Z,9Z,12Z,15Z,18Z)-Tetracosapentaenoyl-CoA => (2E,6Z,9Z,12Z,15Z,18Z)-Tetracosahexaenoyl-CoA. Reaction R07950.
(6) (2E,6Z,9Z,12Z,15Z,18Z)-Tetracosahexaenoyl-CoA => (3R,6Z,9Z,12Z,15Z,18Z)-3-Hydroxytetracosapentaenoyl-CoA. (3R,6Z,9Z,12Z,15Z,18Z)-3-Hydroxytetracosapentaenoyl-CoA <=> (2E,6Z,9Z,12Z,15Z,18Z)-Tetracosahexaenoyl-CoA + H2O (R07951, EC 4.2.1.119). Catalysed by (3R)-3-hydroxyacyl-CoA dehydrogenase / 3a,7a,12a-trihydroxy-5b-cholest-24-enoyl-CoA hydratase / enoyl-CoA hydratase 2: Mfe2.
(7) (3R,6Z,9Z,12Z,15Z,18Z)-3-Hydroxytetracosapentaenoyl-CoA => (6Z,9Z,12Z,15Z,18Z)-3-Oxotetracosapentaenoyl-CoA. (3R,6Z,9Z,12Z,15Z,18Z)-3-Hydroxytetracosapentaenoyl-CoA + NAD+ <=> (6Z,9Z,12Z,15Z,18Z)-3-Oxotetracosapentaenoyl-CoA + NADH + H+ (R07952, EC 1.1.1.-). Catalysed by (3R)-3-hydroxyacyl-CoA dehydrogenase / 3a,7a,12a-trihydroxy-5b-cholest-24-enoyl-CoA hydratase / enoyl-CoA hydratase 2: Mfe2.
(8) (6Z,9Z,12Z,15Z,18Z)-3-Oxotetracosapentaenoyl-CoA => (4Z,7Z,10Z,13Z,16Z)-Docosapentaenoyl-CoA. (4Z,7Z,10Z,13Z,16Z)-Docosapentaenoyl-CoA + Acetyl-CoA <=> CoA + (6Z,9Z,12Z,15Z,18Z)-3-Oxotetracosapentaenoyl-CoA (R07953, EC 2.3.1.176). Catalysed by sterol carrier protein 2: ScpX.

## Further reactions
* Hexadecanoyl-[acp] => Hexadecanoic acid. Hexadecanoyl-[acp] + H2O <=> Acyl-carrier protein + Hexadecanoic acid (R01706, EC 2.3.1.85). Catalysed by fatty acid synthase, animal type: FASN1.
* Hexadecanoyl-[acp] => 3-Oxostearoyl-[acp]. Hexadecanoyl-[acp] + Malonyl-[acyl-carrier protein] <=> 3-Oxostearoyl-[acp] + Acyl-carrier protein + CO2 (R07762, EC 2.3.1.179, 2.3.1.199). Catalysed by 3-oxoacyl-[acyl-carrier-protein] synthase II: 108752945; elongation of very long chain fatty acids protein 6: Baldspot (108746855).
* Palmitoyl-CoA => 3-Oxostearoyl-CoA. Malonyl-CoA + Palmitoyl-CoA <=> 3-Oxostearoyl-CoA + CoA + CO2 (R07758, EC 2.3.1.199). Catalysed by elongation of very long chain fatty acids protein 6: Baldspot.
* 3-Oxostearoyl-CoA => 3-Hydroxyoctadecanoyl-CoA. 3-Oxostearoyl-CoA + NADPH + H+ <=> 3-Hydroxyoctadecanoyl-CoA + NADP+ (R07759, EC 1.1.1.330). Catalysed by 17beta-estradiol 17-dehydrogenase / very-long-chain 3-oxoacyl-CoA reductase: 108750316.
* (2E)-Octadecenoyl-CoA => Stearoyl-CoA. (2E)-Octadecenoyl-CoA + NADPH + H+ <=> Stearoyl-CoA + NADP+ (R07761, EC 1.3.1.93). Catalysed by very-long-chain enoyl-CoA reductase: 108749425.
* L-Palmitoylcarnitine => Palmitoyl-CoA. Palmitoyl-CoA + L-Carnitine <=> CoA + L-Palmitoylcarnitine (R01923, EC 2.3.1.21). Catalysed by carnitine O-palmitoyltransferase 1, liver isoform: whd (108746319); carnitine O-palmitoyltransferase 2: CPT2 (108755653).

## Other genes on the map
* 108750834: elongation of very long chain fatty acids protein 4 [K10249; EC 2.3.1.199]
* 108756237: 17beta-estradiol 17-dehydrogenase / 3alpha(17beta)-hydroxysteroid dehydrogenase (NAD+) / 3-oxoacyl-[acyl-carrier protein] reductase alpha subunit [K13370; EC 1.1.1.62, 1.1.1.239]

## Modules complete in this genome
* Fatty acid biosynthesis, initiation (M00082)
* Fatty acid biosynthesis, elongation (M00083)
* Fatty acid elongation in mitochondria (M00085)
* beta-Oxidation (M00087)
